One subsystem of AGORA2 Mycobacterium avium subsp avium ATCC 25291, a genome-scale metabolic model of Mycobacterium avium subsp avium ATCC 25291, version 2.01: 27 reactions and 17 genes.
Reactions are grouped by the subsystem they have in other AGORA2 strains.

reaction | equation | compartment | EC | gene rule | PMID
4-amino-4-deoxychorismate synthase | chorismate + L-glutamine -> 4-amino-4-deoxychorismate + L-glutamate | cytoplasm | 2.6.1.85 | 553481.3.peg.14 or 553481.3.peg.951 | -
4-aminobenzoate synthase | 4-amino-4-deoxychorismate -> 4-Aminobenzoate + H+ + Pyruvate | cytoplasm | 4.1.3.38 | 553481.3.peg.14 or 553481.3.peg.951 | -
dihydropteroate synthase | 2-Amino-4-hydroxy-6-hydroxymethyl-7,8-dihydropteridine + 4-Aminobenzoate -> Dihydropteroate + H2O | cytoplasm | 2.5.1.15 | g.2261.peg.933 | -
dihydrofolate synthase | ATP + Dihydropteroate + L-glutamate -> ADP + 7,8-Dihydrofolate + H+ + phosphate | cytoplasm | 6.3.2.12 | 553481.3.peg.1501 | -
dihydrofolate reductase | 7,8-Dihydrofolate + NADP+ <-> Folate + NADPH | cytoplasm | 1.5.1.3 | g.2261.peg.2098 | -
Dihydrofolate Reductase | 7,8-Dihydrofolate + H+ + NADPH <-> NADP+ + 5,6,7,8-Tetrahydrofolate | cytoplasm | 1.5.1.3 | 553481.3.peg.3051 | -
Folylpolyglutamate Synthetase | ATP + 4 L-glutamate + 5,6,7,8-Tetrahydrofolate -> pentaglutamyl folate (THF) + ADP + 3 H2O + H+ + phosphate | cytoplasm | 6.3.2.17 | 553481.3.peg.1501 | -
TetrahydrofolateL-glutamate gamma-ligase (ADP-forming) | ATP + L-glutamate + 5,6,7,8-Tetrahydrofolate -> ADP + H+ + phosphate + Tetrahydrofolyl-[Glu](2) | cytoplasm | 6.3.2.17 | g.2261.peg.709 and g.2261.peg.709 | -
Glutamate formiminotransferase (EC 2.1.2.5) @ Glutamate formyltransferase | 5-Formiminotetrahydrofolate + L-glutamate <-> N-Formimidoyl-L-glutamate + H+ + 5,6,7,8-Tetrahydrofolate | cytoplasm | 2.1.2.5 | g.2261.peg.1790 | -
Glycine Cleavage System | Glycine + NAD+ + 5,6,7,8-Tetrahydrofolate -> CO2 + 5,10-Methylenetetrahydrofolate + NADH + Ammonium | cytoplasm | 2.1.2.10 | g.2261.peg.4494 | -
methylenetetrahydrofolate reductase NADPH2 | 5-Methyltetrahydrofolate + NADP+ <-> 2 H+ + 5,10-Methylenetetrahydrofolate + NADPH | cytoplasm | 1.5.1.20 | - | -
Methylenetetrahydrofolate Dehydrogenase (NADP) | 5,10-Methylenetetrahydrofolate + NADP+ <-> 5,10-Methenyltetrahydrofolate + NADPH | cytoplasm | 1.5.1.5 | g.2261.peg.3594 and g.2261.peg.3594 | -
aminomethyltransferase | 5-formyltetrahydrofolate(2-) + H+ <-> H2O + 5,10-Methenyltetrahydrofolate | cytoplasm | - | g.2261.peg.4494 | -
Methenyltetrahydrofolate Cyclohydrolase | H2O + 5,10-Methenyltetrahydrofolate <-> 10-Formyltetrahydrofolate + H+ | cytoplasm | 3.5.4.9 | g.2261.peg.3594 and g.2261.peg.3594 | -
Folylpolyglutamate Synthetase (10Fthf) | 10-Formyltetrahydrofolate + ATP + 4 L-glutamate -> 10-formyltetrahydrofolate-[Glu](5) + ADP + 3 H2O + H+ + phosphate | cytoplasm | 6.3.2.17 | g.2261.peg.709 and g.2261.peg.709 | -
dihydropteroate synthase | 4-Aminobenzoate + 6-hydroxymethyl-dihydropterin pyrophosphate -> Dihydropteroate + Diphosphate | cytoplasm | 2.5.1.15 | 553481.3.peg.151 | -
dihydropteroate synthase | 2-Amino-4-hydroxy-6-hydroxymethyl-7,8-dihydropteridine diphosphate + 4-Aminobenzoate -> Dihydropteroate + Diphosphate | cytoplasm | 2.5.1.15 | g.2261.peg.933 | -
alkaline phosphatase (Dihydroneopterin) | 7,8-dihydroneopterin 3-triphosphate(4-) + 3 H2O -> Dihydroneopterin + 2 H+ + 3 phosphate | cytoplasm | 3.1.3.1 | - | -
dihydroneopterin aldolase | Dihydroneopterin -> 2-Amino-4-hydroxy-6-hydroxymethyl-7,8-dihydropteridine + glycolaldehyde | cytoplasm | 4.1.2.25 | g.2261.peg.366 | -
2-amino-4-hydroxy-6-hydroxymethyldihydropteridine diphosphokinase | 2-Amino-4-hydroxy-6-hydroxymethyl-7,8-dihydropteridine + ATP -> 2-Amino-4-hydroxy-6-hydroxymethyl-7,8-dihydropteridine diphosphate + AMP + H+ | cytoplasm | 2.7.6.3 | g.2261.peg.382 | -
dihydroneopterin aldolase | Dihydroneopterin -> 6-hydroxymethyl dihydropterin + glycolaldehyde | cytoplasm | 4.1.2.25 | 553481.3.peg.152 | -
6-hydroxymethyl-dihydropterin pyrophosphokinase | 6-hydroxymethyl dihydropterin + ATP -> 6-hydroxymethyl-dihydropterin pyrophosphate + AMP + H+ | cytoplasm | 2.7.6.3 | 553481.3.peg.153 | -
5-Formethyltetrahydrofolate Cyclo-Ligase | 5-formyltetrahydrofolate(2-) + ATP -> ADP + 5,10-Methenyltetrahydrofolate + phosphate | cytoplasm | 6.3.3.2 | g.2261.peg.4416 | -
GTP 7, 8-8, 9-Dihydrolase | GTP + H2O -> Formamidopyrimidine nucleoside triphosphate | cytoplasm | 3.5.4.16 | g.2261.peg.95 | -
Formamidopyrimidine Nucleoside Triphosphate 7, 8-8, 9-Dihydrolase | Formamidopyrimidine nucleoside triphosphate + H2O -> 2,5-Diaminopyrimidine nucleoside triphosphate + Formate + H+ | cytoplasm | 3.5.4.16 | g.2261.peg.95 | -
GTP 7, 8-8, 9-Dihydrolase | 2,5-Diaminopyrimidine nucleoside triphosphate -> 2,5-Diamino-6-(5-triphosphoryl-3,4-trihydroxy-2-oxopentyl)- amino-4-oxopyrimidine | cytoplasm | 3.5.4.16 | g.2261.peg.95 | -
2-Amino-4-Hydroxy-6- (Erythro-1, 2, 3-Trihydroxypropyl) Dihydropteridine Triphosphate 7, 8-8, 9-Dihydrolase | 7,8-dihydroneopterin 3-triphosphate(4-) + H2O -> 2,5-Diamino-6-(5-triphosphoryl-3,4-trihydroxy-2-oxopentyl)- amino-4-oxopyrimidine | cytoplasm | 3.5.4.16 | g.2261.peg.95 | -

Genes: 553481.3.peg.14, 553481.3.peg.951, g.2261.peg.2098, 553481.3.peg.3051, 553481.3.peg.1501, g.2261.peg.366, 553481.3.peg.152, g.2261.peg.933, 553481.3.peg.151, g.2261.peg.4494, g.2261.peg.709, g.2261.peg.4416, g.2261.peg.1790, g.2261.peg.382, 553481.3.peg.153, g.2261.peg.3594, g.2261.peg.95

Subsystem: Folate metabolism